One subsystem of KBase model GCF_000737575.1, a genome-scale metabolic model of Synechococcus sp. KORDI-49: 15 reactions and 11 genes.
The model file names no subsystems; reactions are grouped by the subsystem or pathway that their identifiers have in BiGG, VMH, KEGG or MetaCyc, so a group may be only a fragment of its pathway.

1. solanesyl-diphosphate:4-hydroxybenzoate nonaprenyltransferase, EC 2.5.1.39
   4-Hydroxybenzoate + Solanesyl diphosphate <=> PPi + H+ + Nonaprenyl-4-hydroxybenzoate  (cytosol)
   Genes: KR49_RS11240

2. L-Tyrosine:2-oxoglutarate aminotransferase, EC 2.6.1.1, 2.6.1.5, 2.6.1.57
   2-Oxoglutarate + L-Tyrosine <=> L-Glutamate + p-hydroxyphenylpyruvate  (cytosol)
   Genes: (KR49_RS11085 and KR49_RS02170) or KR49_RS07120

3. all-trans-octaprenyl-diphosphate:4-hydroxybenzoate 3-octaprenyltransferase, EC 2.5.1.-, 2.5.1.39
   4-Hydroxybenzoate + Farnesylfarnesylgeraniol => PPi + H+ + 3-Octaprenyl-4-hydroxybenzoate  (cytosol)
   Genes: KR49_RS11240

4. 3-octaprenyl-4-hydroxybenzoate carboxy-lyase, EC 4.1.1.-
   H+ + 3-Octaprenyl-4-hydroxybenzoate => CO2 + 2-Octaprenylphenol  (cytosol)
   Genes: KR49_RS02885 or KR49_RS02045

5. Chorismate hydroxymutase, EC 5.4.4.2, 5.4.99.6
   Chorismate <=> Isochorismate  (cytosol)
   Genes: KR49_RS07070

6. 2-succinyl-5-enolpyruvyl-6-hydroxy-3-cyclohexene-1-carboxylate synthase, EC 2.2.1.9
   2-Oxoglutarate + H+ + Isochorismate => CO2 + 2-Succinyl-5-enolpyruvyl-6-hydroxy-3-cyclohexene-1-carboxylate  (cytosol)
   Genes: KR49_RS02940

7. 2-succinyl-6-hydroxy-2,4-cyclohexadiene-1-carboxylate synthase, EC 4.2.99.20
   2-Succinyl-5-enolpyruvyl-6-hydroxy-3-cyclohexene-1-carboxylate => Pyruvate + SHCHC  (cytosol)

8. (1R,6R)-6-hydroxy-2-succinylcyclohexa-2,4-diene-1-carboxylate hydrolyase (2-succinylbenzoate-forming), EC 4.2.1.113
   SHCHC => H2O + Succinylbenzoate  (cytosol)
   Genes: KR49_RS07060

9. O-Succinylbenzoate:CoA ligase (AMP-forming), EC 6.2.1.26
   ATP + CoA + Succinylbenzoate => PPi + AMP + H+ + Succinylbenzoyl-CoA  (cytosol)
   Genes: KR49_RS07055

10. O-Succinylbenzoyl-CoA 1,4-dihydroxy-2-naphthoate-lyase, EC 4.1.3.36
   Succinylbenzoyl-CoA => CoA + 1-4-Dihydroxy-2-naphthoate  (cytosol)
   Genes: KR49_RS02935

11. 4-(2-carboxyphenyl)-4-oxobutanoyl-CoA dehydratase (cyclizing), EC 4.1.3.36
   H+ + Succinylbenzoyl-CoA => H2O + 1,4-Dihydroxy-2-naphthoyl-CoA  (cytosol)
   Genes: KR49_RS02935

12. S-adenosyl-L-methionine:3-(all-trans-octaprenyl)benzene-1,2-diol 2-O-methyltransferase, EC 2.1.1.222
   S-Adenosyl-L-methionine + 2-Octaprenyl-6-hydroxyphenol => S-Adenosyl-homocysteine + H+ + 2-Octaprenyl-6-methoxyphenol  (cytosol)

13. rxn03397_c0, EC 2.1.1.201
   S-Adenosyl-L-methionine + 2-Octaprenyl-6-methoxy-1,4-benzoquinone => S-Adenosyl-homocysteine + H+ + 2-Octaprenyl-3-methyl-6-methoxy-1,4-benzoquinone  (cytosol)

14. 2-Octaprenyl-3-methyl-6-methoxy-1,4-benzoquinone ,NADPH2:oxygen oxidoreductase, EC 1.14.13.-
   NADPH + O2 + H+ + 2-Octaprenyl-3-methyl-6-methoxy-1,4-benzoquinone => H2O + NADP + 2-Octaprenyl-3-methyl-5-hydroxy-6-methoxy-1,4-benzoquinone  (cytosol)

15. 3-demethylubiquinone-9 3-o-methyltransferase, EC 2.1.1.64
   S-Adenosyl-L-methionine + 2-Octaprenyl-3-methyl-5-hydroxy-6-methoxy-1,4-benzoquinone => S-Adenosyl-homocysteine + H+ + Ubiquinone-8  (cytosol)

Subsystem: Ubiquinone and other terpenoid-quinone biosynthesis